FNEF8-bin_29_2_model_KBase_model (celawson87/reverseEcology): Tryptophan metabolism
Organism: an organism or community that the file does not name
7 reactions and 5 genes.
The model file names no subsystems; reactions are grouped by the subsystem or pathway that their identifiers have in BiGG, VMH, KEGG or MetaCyc, so a group may be only a fragment of its pathway.

1. Hydorogen-peroxide:hydrogen-peroxide oxidoreductase, EC 1.11.1.21, 1.11.1.6
   4 O2 + 2 3-Hydroxyanthranilate <-> 2 H2O2 + 2 H+ + 2 O2- + Cinnavalininate  (cytosol_0)
   Genes: FNEF8-bin_29_2.genome.CDS.3755

2. L-Tryptophan decarboxy-lyase, EC 4.1.1.105, 4.1.1.28
   L-Tryptophan + H+ -> CO2 + Tryptamine  (cytosol_0)
   Genes: FNEF8-bin_29_2.genome.CDS.4153

3. rxn03366, EC 1.2.1.-
   H2O + NADP + 5-(2'-Formylethyl)-4,6-dihydroxypicolinate <-> NADPH + 2 H+ + 5-(2'-Carboxyethyl)-4,6-dihydroxypicolinate  (cytosol_0)
   Genes: FNEF8-bin_29_2.genome.CDS.3890

4. rxn03365, EC 1.2.1.-
   H2O + NAD + 5-(2'-Formylethyl)-4,6-dihydroxypicolinate <-> NADH + 2 H+ + 5-(2'-Carboxyethyl)-4,6-dihydroxypicolinate  (cytosol_0)
   Genes: FNEF8-bin_29_2.genome.CDS.3890

5. N-Formyl-L-kynurenine amidohydrolase, EC 3.5.1.9
   H2O + N-Formylkynurenine <-> Formate + H+ + L-Kynurenine  (cytosol_0)
   Genes: FNEF8-bin_29_2.genome.CDS.4621

6. 3 indol 3 ylpyruvate carboxy lyase 2 indol 3 ylacetaldehyde forming, EC 4.1.1.43, 4.1.1.74
   H+ + Indolepyruvate -> CO2 + Indoleacetaldehyde  (cytosol_0)
   Genes: FNEF8-bin_29_2.genome.CDS.4153

7. Indole-3-acetamide amidohydrolase, EC 3.5.1.4
   H2O + Indole-3-acetamide -> NH3 + Indoleacetate  (cytosol_0)
   Genes: FNEF8-bin_29_2.genome.CDS.4750